biomass (sysbiolux/ISB705MetabolicNetworkModeling): N-glycan degradation
Organism: Homo sapiens
6 reactions and 8 genes.

- Water + De-Fuc Form Of Pa6 (Wo Peptide Linkage) => N-Acetyl-D-glucosamine + "De-Fuc, Reducing GlcNac Removed Form Of Pa6 (w/o Peptide Linkage)" in the lysosome. "Endo-Beta-N-Acetylglucosaminidase, Lysosomal", no gene assigned.
- 2 Water + "De-Fuc, Reducing GlcNac Removed Form Of Pa6 (w/o Peptide Linkage)" => 2 N-Acetylneuraminic acid + "De-Fuc, Reducing GlcNac Removed, De-Sia Form Of Pa6 (W/O Peptide Linkage)" in the lysosome. "Sialidase, Lysosomal", encoded by CTSA and GLB1 and GALNS and NEU1.
- 2 Water + "De-Fuc, Reducing GlcNac Removed, De-Sia Form Of Pa6 (W/O Peptide Linkage)" => 2 D-Galactose + "De-Fuc, Reducing GlcNac Removed, De-Sia, De-Gal Form Of Pa6 (W/O Peptide Linkage)" in the lysosome. "Beta-Galactosidase, Lysosomal", encoded by (CTSA and GLB1 and GALNS and NEU1) or (CTSA and GLB1).
- 2 Water + "De-Fuc, Reducing GlcNac Removed, De-Sia, De-Gal Form Of Pa6 (W/O Peptide Linkage)" => 2 N-Acetyl-D-glucosamine + (a-D-mannosyl)2-b-D-mannosyl-N-acetylglucosamine in the lysosome. "Beta-N-Acetylhexosaminidase, Lysosomal", encoded by HEXA or HEXB or (HEXA and HEXB).
- 2 Water + (a-D-mannosyl)2-b-D-mannosyl-N-acetylglucosamine => 2 D-Mannose + "Beta-1,4-mannose-N-acetylglucosamine" in the lysosome. "Alpha-Mannosidase, Lysosomal", encoded by MAN2B1.
- Water + "Beta-1,4-mannose-N-acetylglucosamine" => N-Acetyl-D-glucosamine + D-Mannose in the lysosome. "Beta-Mannosidase, Lysosomal", encoded by MANBA.